Pyruvate metabolism in an organism or community that the file does not name
Subsystem of . (ModelSEED/MicrobiomeNotebooks), a genome-scale metabolic model of an organism or community that the file does not name. It holds 6 reactions and 6 genes.
The model file names no subsystems; reactions are grouped by the subsystem or pathway that their identifiers have in BiGG, VMH, KEGG or MetaCyc, so a group may be only a fragment of its pathway.

- NAD + D-Lactate ⇌ NADH + Pyruvate + H+ in the cytosol. (R)-Lactate:NAD+ oxidoreductase (EC 1.1.1.28), encoded by LGPOLK_10455.
- H2O + ATP + Pyruvate → Phosphate + AMP + Phosphoenolpyruvate + 3 H+ in the cytosol. ATP:pyruvate,water phosphotransferase (EC 2.7.9.2), encoded by LGPOLK_08260.
- 2 Cytochrome c3+ + L-Lactate ⇌ Pyruvate + 2 H+ + 2 Cytochrome c2+ in the cytosol. (S)-Lactate:ferricytochrome-c 2-oxidoreductase (EC 1.1.2.3), encoded by LGPOLK_06315.
- CoA + Pyruvate → Acetyl-CoA + Formate in the cytosol. Acetyl-CoA:formate C-acetyltransferase (EC 2.3.1.54), encoded by LGPOLK_09290.
- NADP + L-Malate → NADPH + CO2 + Pyruvate in the cytosol. (S)-Malate:NADP+ oxidoreductase(oxaloacetate-decarboxylating) (EC 1.1.1.40), encoded by LGPOLK_03740.
- (R)-S-Lactoylglutathione ⇌ GSH + 2-Oxopropanal in the cytosol. (R)-S-Lactoylglutathione methylglyoxal-lyase (isomerizing) (EC 4.4.1.5), encoded by LGPOLK_06785.

Genes: LGPOLK_08260, LGPOLK_10455, LGPOLK_06315, LGPOLK_03740, LGPOLK_09290, LGPOLK_06785